Path2Models BMID000000142307: Selenocompound metabolism
Organism: Bacillus licheniformis (strain DSM 13 / ATCC 14580)
10 reactions and 13 genes.
The model assigns no subsystems; reactions are grouped by the KEGG pathway of their KEGG reaction, so a group may be only a fragment of its pathway. Arrows are two-way because the pipeline did not curate directions.

- 2 H(+) + 3 H2O + 3 NADP(+) + hydrogen selenide <-> 5 H(+) + selenous acid + 3 NADPH in the intracellular. Hydrogen selenide:NADP+ oxidoreductase (EC 1.8.1.2, 1.8.1.9), encoded by BLi02434 or BLi02810 or BLi03393 or BLi03728.
- H(+) + L-alanine zwitterion + an oxidized electron acceptor + hydrogen selenide <-> AH2 + L-selenocysteine zwitterion in the intracellular. L-selenocysteine selenide-lyase (L-alanine-forming) (EC 4.4.1.16), encoded by BLi03449.
- H(+) + O-phosphonato-L-homoserine(2-) + L-selenocysteine zwitterion <-> H(+) + L-selenocystathionine + phosphate in the intracellular. O-phosphorylhomoserine:selenocysteine Se-(3-amino-3-carboxypropyl)transferase (EC 2.5.1.-, 2.5.1.48), encoded by BLi01289.
- H(+) + L-selenocystathionine + succinate(2-) <-> L-selenocysteine zwitterion + O-succinyl-L-homoserinate(1-) in the intracellular. O4-succinyl-L-homoserine:L-selenocysteine Se-(3-amino-3-carboxypropyl)transferase (EC 2.5.1.48), encoded by BLi01289.
- 2 H(+) + NH4(+) + pyruvate + selenohomocysteine <-> 2 H(+) + L-selenocystathionine + H2O in the intracellular. Selenocystathionine L-homocysteine-lyase (deaminating) (EC 4.4.1.8), encoded by BLi01290 or BLi02853 or BLi03326.
- 2 H(+) + selenic acid + ATP <-> 2 H(+) + diphosphate(3-) + adenosine 5'-phosphoselenate in the intracellular. ATP:selenate adenylyltransferase (EC 2.7.7.4), encoded by BLi01780.
- diphosphate(3-) + AMP + Sem-tRNA(Met) <-> L-selenomethionine + ATP + tRNA(Met) in the intracellular. Selenomethionine:tRNAMet ligase (AMP-forming) (EC 6.1.1.10), encoded by BLi00051.
- 5 H(+) + L-selenomethionine + tetrahydropteroyltri-L-glutamate(4-) <-> 5 H(+) + selenohomocysteine + 5-methyltetrahydropteroyltri-L-glutamate(4-) in the intracellular. 5-methyltetrahydropteroyltri-L-glutamate:L-selenohomocysteine Se-methyltransferase (EC 2.1.1.13, 2.1.1.14), encoded by BLi01192 or BLi01422.
- H2O + Se-methyl-L-selenocysteine zwitterion <-> NH4(+) + pyruvate + methylselenol in the intracellular. Se-methyl-L-selenocysteine methaneselenol-lyase (deaminating; pyruvate-forming) (EC 4.4.1.16), encoded by BLi03449.
- 2 H2O + 2 NADP(+) + methylselenol <-> 2 H(+) + Methylselenic acid + 2 NADPH in the intracellular. methaneselenol:NADP+ oxidoreductase (EC 1.8.1.9), encoded by BLi02434 or BLi02810 or BLi03393 or BLi03728.

Genes: BLi02434, BLi02810, BLi03393, BLi03728, BLi00051, BLi01289, BLi03449, BLi01780, BLi01290, BLi02853, BLi03326, BLi01192, BLi01422